1263071.0 (lanl/friendlyNets): Porphyrin and chlorophyll metabolism
Organism: Coprococcus eutactus CAG:665
18 reactions and 6 genes.
The model file names no subsystems; reactions are grouped by the subsystem or pathway that their identifiers have in BiGG, VMH, KEGG or MetaCyc, so a group may be only a fragment of its pathway.

1. L-threonine-O-3-phosphate carboxy-lyase, EC 4.1.1.81
   L-Threonine phosphate + H+ -> (R)-1-Aminopropan-2-yl phosphate + CO2  (cytosol)
   Genes: CCZ94038.1

2. ATP:cobinamide Cobeta-adenosyltransferase, EC 2.5.1.17
   ATP + H+ + Cobinamide -> Triphosphate + Adenosyl cobinamide  (cytosol)

3. Adenosyl cobinamide kinase, EC 2.7.1.156
   Adenosyl cobinamide + ATP -> Adenosyl cobinamide phosphate + ADP + H+  (cytosol)

4. Adenosyl cobinamide phosphate guanyltransferase, EC 2.7.7.62
   GTP + Adenosyl cobinamide phosphate -> Adenosylcobinamide-GDP + PPi + H+  (cytosol)

5. Adenosylcobalamin 5'-phosphate synthase, EC 2.7.8.26
   alpha-Ribazole + Adenosylcobinamide-GDP -> H+ + GMP + Calomide  (cytosol)

6. Nicotinate-nucleotide:dimethylbenzimidazole phospho-D-ribosyltransferase, EC 2.4.2.21
   Nicotinate ribonucleotide + Dimethylbenzimidazole -> H+ + Niacin + alpha-Ribazole 5'-phosphate  (cytosol)

7. alpha-ribazole 5-phosphate phosphatase, EC 3.1.3.73
   alpha-Ribazole 5'-phosphate + H2O -> alpha-Ribazole + Phosphate  (cytosol)

8. 7(1)-hydroxychlorophyll-a:NADP+ oxidoreductase, EC 1.1.1.294
   7(1)-Hydroxychlorophyll a + NADP -> Chlorophyll b + NADPH + H+  (cytosol)

9. 7(1)-hydroxychlorophyll-a:NAD+ oxidoreductase, EC 1.1.1.294
   NAD + 7(1)-Hydroxychlorophyll a -> NADH + H+ + Chlorophyll b  (cytosol)

10. porphobilinogen:(4-[2-carboxyethyl]-3-[carboxymethyl]pyrrol-2-yl)methyltransferase (hydrolysing), EC 2.5.1.61, 4.3.1.8
   4 Porphobilinogen + H2O -> Hydroxymethylbilane + 4 NH3  (cytosol)
   Genes: CCZ93490.1

11. Hydroxymethylbilane hydro-lyase(cyclizing), EC 4.2.1.75
   Hydroxymethylbilane -> UroporphyrinogenIII + H2O  (cytosol)

12. S-Adenosyl-L-methionine:uroporphyrin-III C-methyltransferase, EC 2.1.1.107
   2 S-Adenosyl-L-methionine + UroporphyrinogenIII -> 2 S-Adenosyl-homocysteine + H+ + Precorrin 2  (cytosol)

13. S-Adenosyl-L-methionine:uroporphyrin-III C-methyltransferase, EC 1.3.1.76
   Precorrin 2 + NAD <-> Sirohydrochlorin + NADH + 2 H+  (cytosol)
   Genes: CCZ93489.1 or CCZ92904.1

14. S-Adenosyl-L-methionine:uroporphyrin-III C-methyltransferase, EC 4.99.1.4
   Sirohydrochlorin + Fe2+ -> 2 H+ + Siroheme  (cytosol)

15. L-Glutamate:tRNA(Glu) ligase (AMP-forming), EC 6.1.1.17, 6.1.1.24
   tRNA-Glu + ATP + L-Glutamate -> L-Glutamyl-tRNA-Glu + PPi + AMP + H+  (cytosol)
   Genes: CCZ93294.1 or CCZ93294.1

16. L-glutamate-semialdehyde: NADP+ oxidoreductase(L-glutamyl-tRNA(Glu)-forming), EC 1.2.1.70
   NADPH + H+ + L-Glutamyl-tRNA-Glu <-> L-Glutamate1-semialdehyde + NADP + tRNA-Glu  (cytosol)
   Genes: CCZ93488.1

17. (S)-4-Amino-5-oxopentanoate 4,5-aminomutase, EC 5.4.3.8
   L-Glutamate1-semialdehyde -> 5-Aminolevulinate  (cytosol)

18. 5-aminolevulinate hydro-lyase (adding 5-aminolevulinate and cyclizing; porphobilinogen-forming), EC 4.2.1.24
   2 5-Aminolevulinate -> 2 H2O + H+ + Porphobilinogen  (cytosol)